AGORA2 Yersinia enterocolitica subsp palearctica YE P1: Vitamin B12 metabolism
Organism: Yersinia enterocolitica subsp palearctica YE P1
32 reactions and 38 genes.

1. Cobinamide adenyltransferase (CBIAT), EC 2.5.1.17
   ATP + Cobinamide + H+ <=> Adenosyl cobinamide + triphosphate(5-)  (cytosol)
   Genes: YEP1_RS06105 or YEP1_RS15595

2. Adenosyl cobinamide kinase (ADOCBIK), EC 2.7.1.156
   Adenosyl cobinamide + ATP => Adenosyl cobinamide phosphate + ADP + H+  (cytosol)
   Genes: YEP1_RS13315 or (WP_005164785.1 or YEP1_RS15835)

3. Adenosyl cobinamide phosphate guanyltransferase (ACBIPGT), EC 2.7.1.156
   Adenosyl cobinamide phosphate + GTP + H+ => Adenosine-GDP-cobinamide + Diphosphate  (cytosol)
   Genes: 1329363.3.1577_35.peg

4. Adenosylcobalamin 5-phosphate synthase (ADOCBLS), EC 3.1.3.73
   Adenosine-GDP-cobinamide + N1-(alpha-D-ribosyl)-5,6-dimethylbenzimidazole => Adenosylcobalamin + GMP + H+  (cytosol)
   Genes: 1329363.3.1576_37.peg

5. Adenosyl cobinamide kinase (GTP) (ADOCBIK2), EC 2.7.1.156
   Adenosyl cobinamide + GTP => Adenosyl cobinamide phosphate + GDP + H+  (cytosol)
   Genes: YEP1_RS13315 or (WP_005164785.1 or YEP1_RS15835)

6. NADH cobIIalamin oxidoreductase (CBL2D), EC 1.16.1.4
   2 Cob(I)alamin + H+ + NAD+ <=> 2 Cob(II)alamin + NADH  (cytosol)
   Genes: YEP1_RS13140

7. precorrin-3B C17-methyltransferase (CPC3MT), EC 2.1.1.131
   S-Adenosyl-L-methionine + cobalt-precorrin 3 => S-Adenosyl-L-homocysteine + cobalt-precorrin 4  (cytosol)
   Genes: 1329363.3.1586_9.peg or 1329363.3.1587_9.peg

8. S adenosyl L methionine precorrin 1 C methyltransferase (P1CM)
   S-Adenosyl-L-methionine + Precorrin 1 <=> S-Adenosyl-L-homocysteine + dihydrosirohydrochlorin  (cytosol)
   Genes: YEP1_RS05745 or YEP1_RS10050 or YEP1_RS06120 or YEP1_RS13115

9. S adenosyl L methionine uroporphyrinogen III C methyltransferase (UPP3MT3)
   S-Adenosyl-L-methionine + Uroporphyrinogen III <=> S-Adenosyl-L-homocysteine + H+ + Precorrin 1  (cytosol)
   Genes: YEP1_RS05745 or YEP1_RS06120 or YEP1_RS10050 or YEP1_RS13115

10. precorrin-2 C20-methyltransferase (PC20M), EC 2.1.1.130
   S-Adenosyl-L-methionine + dihydrosirohydrochlorin => S-Adenosyl-L-homocysteine + H+ + Precorrin 3 A  (cytosol)
   Genes: 1329363.3.1583.peg

11. sirohydrochlorin dehydrogenase (NAD) (SHCHD2), EC 1.3.1.76, 2.1.1.107
   dihydrosirohydrochlorin + NAD+ => H+ + NADH + sirohydrochlorin  (cytosol)
   Genes: 1329363.3.1618_2.peg or 1329363.3.2276_1_2.peg or 1329363.3.2276_1_2.peg or 1329363.3.3130_2.peg or 1329363.3.3214_1_2.peg or 1329363.3.3214_1_2.peg

12. sirohydrochlorin cobaltochelatase, irreversible (SHCHCC2), EC 4.99.1.3
   Co2+ + sirohydrochlorin => cobalt-precorrin 2 + H+  (cytosol)
   Genes: 1329363.3.1584_3.peg

13. sirohydrochlorin ferrochelatase (SHCHF), EC 2.1.1.107, 1.3.1.76, 4.99.1.4
   Fe2+ + sirohydrochlorin => 3 H+ + Siroheme  (cytosol)
   Genes: YEP1_RS10050 or YEP1_RS13280 or YEP1_RS05745

14. Precorrin-5 C1-methyltransferase, step 2 (CPC5MT2)
   S-Adenosyl-L-methionine + Cobalt-precorrin-5b => S-Adenosyl-L-homocysteine + cobalt-precorrin 6  (cytosol)
   Genes: 1329363.3.1591_13.peg

15. precorrin-6A reductase (CPC6R), EC 1.3.1.54
   cobalt-precorrin 6 + H+ + NADPH => cobalt-dihydro-precorrin 6 + NADP+  (cytosol)
   Genes: 1329363.3.1585_15.peg

16. precorrin-6Y C5,15-methyltransferase (decarboxylating) (CPC6MT), EC 2.1.1.132
   2 S-Adenosyl-L-methionine + cobalt-dihydro-precorrin 6 => 2 S-Adenosyl-L-homocysteine + CO2 + cobalt-precorrin 8 + H+  (cytosol)
   Genes: 1329363.3.1590_21.peg

17. precorrin-8X methylmutase (CPC8MM), EC 5.4.1.2
   cobalt-precorrin 8 <=> Cobyrinate  (cytosol)
   Genes: 1329363.3.1592_24.peg

18. Cob(II)yrinate a,c-diamide synthase (glutamine-hydrolysing) (CYRDAS), EC 6.3.1.-
   2 ATP + Cobyrinate + 2 L-glutamine + H2O => 2 ADP + Cob(II)yrinate a,c diamide + 2 L-glutamate + H+ + Diphosphate  (cytosol)
   Genes: 1329363.3.1594_27.peg

19. Oxygen Independent coproporphyrinogen-III oxidase (CPPPGO2), EC 1.3.99.22
   2 S-Adenosyl-L-methionine + Coproporphyrinogen III => 2 CO2 + 2 5-Deoxyadenosine + 2 L-methionine + Protoporphyrinogen IX  (cytosol)
   Genes: YEP1_RS07145

20. protoporphyrinogen oxidase (anaerobic) (PPPGO3), EC 1.3.3.4
   3 Fumarate + Protoporphyrinogen IX => Protoporphyrin + 3 Succinate  (cytosol)
   Genes: YEP1_RS04585

21. cob(I)yrinic acid a,c-diamide adenosyltransferase (CYRDAAT), EC 2.5.1.17
   ATP + Cob(I)yrinate a,c diamide + H+ => Adenosyl cobyrinate diamide + triphosphate(5-)  (cytosol)
   Genes: 1329363.3.1080_29.peg or 1329363.3.1610_30.peg or 1329363.3.3134_29.peg

22. adenosylcobyric acid synthase (glutamine-hydrolysing) (ADCYRS), EC 6.3.5.10
   Adenosyl cobyrinate diamide + 4 ATP + 4 L-glutamine + 4 H2O => adenosyl-cobyric acid + 4 ADP + 4 L-glutamate + 4 H+ + 4 phosphate  (cytosol)
   Genes: 1329363.3.1578.peg

23. adenosylcobinamide-phosphate synthase (ADCPS1), EC 6.3.1.10
   adenosyl-cobyric acid + 1-Aminopropan-2-ol + ATP => Adenosyl cobinamide + ADP + H+ + phosphate  (cytosol)
   Genes: 1329363.3.552.peg

24. adenosylcobinamide-phosphate synthase (ADCPS2), EC 6.3.1.10
   adenosyl-cobyric acid + D-1-Aminopropan-2-ol O-phosphate + ATP => Adenosyl cobinamide phosphate + ADP + H+ + phosphate  (cytosol)
   Genes: 1329363.3.1593_33.peg

25. precorrin-3B C17-methyltransferase (PC17M), EC 2.1.1.131
   S-Adenosyl-L-methionine + Precorrin 3B => S-Adenosyl-L-homocysteine + 3 H+ + Precorrin 4  (cytosol)
   Genes: 1329363.3.1586_9.peg or 1329363.3.1587_9.peg

26. precorrin-4 C11-methyltransferase (PC11M), EC 2.1.1.133
   S-Adenosyl-L-methionine + Precorrin 4 => S-Adenosyl-L-homocysteine + H+ + Precorrin 5  (cytosol)
   Genes: 1329363.3.1588.peg

27. precorrin-6A reductase (PC6AR), EC 1.3.1.54
   H+ + NADPH + Precorrin 6A => NADP+ + Precorrin 6B  (cytosol)
   Genes: 1329363.3.1585_15.peg

28. precorrin-6Y C5,15-methyltransferase (decarboxylating) (PC6YM), EC 2.1.1.132
   2 S-Adenosyl-L-methionine + Precorrin 6B => 2 S-Adenosyl-L-homocysteine + CO2 + 2 H+ + Precorrin 8  (cytosol)
   Genes: 1329363.3.1589_17.peg

29. precorrin-8X methylmutase (PC8XM), EC 5.4.1.2
   H+ + Precorrin 8 => Hydrogenobyrinate  (cytosol)
   Genes: 1329363.3.1592_24.peg

30. Hydrogenobyrinate  <=> Hydrogenobyrinate a,c diamide (R05224), EC 6.3.5.9, 6.3.5.11
   2 ATP + 2 L-glutamine + H2O + Hydrogenobyrinate => 2 ADP + 2 L-glutamate + H+ + Hydrogenobyrinate a,c diamide + Diphosphate  (cytosol)
   Genes: 1329363.3.1594_27.peg

31. alpha-ribazole 5-phosphate phosphatase (RZ5PP), EC 3.1.3.-
   N1-(5-Phospho-alpha-D-ribosyl)-5,6-dimethylbenzimidazole + H2O => phosphate + N1-(alpha-D-ribosyl)-5,6-dimethylbenzimidazole  (cytosol)
   Genes: YEP1_RS13325

32. threonine-phosphate decarboxylase (THRPD), EC 4.1.1.81
   H+ + L-Threonine O-3-phosphate => D-1-Aminopropan-2-ol O-phosphate + CO2  (cytosol)
   Genes: 1329363.3.1619.peg

Genes: 1329363.3.1577_35.peg, 1329363.3.552.peg, 1329363.3.1593_33.peg, 1329363.3.1578.peg, YEP1_RS13315, WP_005164785.1, YEP1_RS15835, 1329363.3.1576_37.peg, YEP1_RS06105, YEP1_RS15595, YEP1_RS13140, 1329363.3.1586_9.peg, 1329363.3.1587_9.peg, 1329363.3.1591_13.peg, 1329363.3.1590_21.peg, 1329363.3.1585_15.peg, 1329363.3.1592_24.peg, YEP1_RS07145, 1329363.3.1080_29.peg, 1329363.3.1610_30.peg, 1329363.3.3134_29.peg, 1329363.3.1594_27.peg, YEP1_RS05745, YEP1_RS10050, YEP1_RS06120, YEP1_RS13115, 1329363.3.1588.peg, 1329363.3.1583.peg, 1329363.3.1589_17.peg, YEP1_RS04585, YEP1_RS13325, 1329363.3.1584_3.peg, 1329363.3.1618_2.peg, 1329363.3.2276_1_2.peg, 1329363.3.3130_2.peg, 1329363.3.3214_1_2.peg, YEP1_RS13280, 1329363.3.1619.peg